One subsystem of MegaModel for ASV00260 from 3 GCFs (ModelSEED/ProjectNotebooks), a genome-scale metabolic model of Pediococcus acidilactici 7_4: 3 reactions and 2 genes.
The model file names no subsystems; reactions are grouped by the subsystem or pathway that their identifiers have in BiGG, VMH, KEGG or MetaCyc, so a group may be only a fragment of its pathway.

reaction | equation | compartment | EC | gene rule | PMID
S-adenosylhomocysteine nucleosidase reversible | S-Adenosyl-L-homocysteine + H2O ⇌ S-Ribosyl-L-homocysteine + Adenine | cytosol | 3.2.2.9 | 563194.3.peg.1727 | -
L-methionine-S-oxide reductase, reversible | Reduced thioredoxin + L-Methionine Sulfoxide ⇌ Oxidized thioredoxin + H2O + L-methionine | cytosol | 1.8.4.13, 1.8.4.14 | 563194.3.peg.452 | -
L-Serine Ammonia-Lyase Ec:4.3.1.17 | L-serine → Ammonium + Pyruvate | cytosol | 4.3.1.17 | - | -

Genes: 563194.3.peg.1727, 563194.3.peg.452

Subsystem: Methionine and cysteine metabolism